One subsystem of KBase model GCF_000265405.1, a genome-scale metabolic model of Belliella baltica DSM 15883: 20 reactions and 28 genes.
The model file names no subsystems; reactions are grouped by the subsystem or pathway that their identifiers have in BiGG, VMH, KEGG or MetaCyc, so a group may be only a fragment of its pathway.

1. ATP:L-aspartate 4-phosphotransferase, EC 2.7.2.4
   ATP + L-Aspartate ⇌ ADP + 4-Phospho-L-aspartate  (cytosol)
   Genes: BELBA_RS07855 and BELBA_RS05660 and BELBA_RS06640
   KEGG R00480

2. L-Aspartate-4-semialdehyde:NADP+ oxidoreductase (phosphorylating), EC 1.2.1.11
   NADPH + H+ + 4-Phospho-L-aspartate → NADP + Phosphate + L-Aspartate4-semialdehyde  (cytosol)
   Genes: BELBA_RS03660
   KEGG R02291

3. L-Homoserine:NAD+ oxidoreductase, EC 1.1.1.3
   NAD + L-Homoserine ⇌ NADH + H+ + L-Aspartate4-semialdehyde  (cytosol)
   Genes: BELBA_RS17495 and BELBA_RS06640
   KEGG R01773

4. L-Homoserine:NADP+ oxidoreductase, EC 1.1.1.3
   NADP + L-Homoserine ⇌ NADPH + H+ + L-Aspartate4-semialdehyde  (cytosol)
   Genes: BELBA_RS17495 and BELBA_RS06640
   KEGG R01775

5. ATP:(R)-glycerate 3-phosphotransferase, EC 2.7.1.31
   ATP + Glycerate ⇌ ADP + H+ + 3-Phosphoglycerate  (cytosol)
   Genes: BELBA_RS12865
   KEGG R01514

6. 3-Phospho-D-glycerate:NAD+ 2-oxidoreductase, EC 1.1.1.95
   NAD + 3-Phosphoglycerate ⇌ NADH + H+ + 3-Phosphonooxypyruvate  (cytosol)
   Genes: BELBA_RS14805 and BELBA_RS14790 and BELBA_RS16485
   KEGG R01513

7. 3-Phosphoserine:2-oxoglutarate aminotransferase, EC 2.6.1.52
   2-Oxoglutarate + phosphoserine ⇌ L-Glutamate + 3-Phosphonooxypyruvate  (cytosol)
   Genes: BELBA_RS02510
   KEGG R04173

8. ATP:L-homoserine O-phosphotransferase, EC 2.7.1.39
   ATP + L-Homoserine ⇌ ADP + H+ + O-Phospho-L-homoserine  (cytosol)
   Genes: BELBA_RS06635
   KEGG R01771

9. O-phospho-L-homoserine phosphate-lyase (adding water;L-threonine-forming), EC 4.2.3.1, 4.2.99.2
   H2O + O-Phospho-L-homoserine → Phosphate + L-Threonine  (cytosol)
   Genes: BELBA_RS06630
   KEGG R01466

10. L-threonine ammonia-lyase (2-oxobutanoate-forming), EC 4.3.1.19
   L-Threonine → NH3 + 2-Oxobutyrate  (cytosol)
   Genes: BELBA_RS07150
   KEGG R00996

11. L-Threonine:NAD+ oxidoreductase, EC 1.1.1.103
   NAD + L-Threonine ⇌ NADH + H+ + L-2-Amino-acetoacetate  (cytosol)
   Genes: BELBA_RS00805
   KEGG R01465

12. Acetyl-CoA:glycine C-acetyltransferase, EC 2.3.1.29
   Acetyl-CoA + Glycine ⇌ CoA + L-2-Amino-acetoacetate  (cytosol)
   Genes: BELBA_RS07190 and BELBA_RS00800 and BELBA_RS10360
   KEGG R00371

13. O-phospho-L-serine phosphohydrolase, EC 3.1.3.3
   H2O + phosphoserine → Phosphate + L-Serine  (cytosol)
   Genes: BELBA_RS14805
   KEGG R00582

14. L-serine ammonia-lyase, EC 4.2.1.13, 4.3.1.17, 4.3.1.19
   L-Serine → NH3 + Pyruvate  (cytosol)
   Genes: BELBA_RS07580 and BELBA_RS10395
   KEGG R00220

15. 5,10-Methylenetetrahydrofolate:glycine hydroxymethyltransferase, EC 2.1.2.1
   H2O + Glycine + 5-10-Methylenetetrahydrofolate ⇌ L-Serine + Tetrahydrofolate  (cytosol)
   Genes: BELBA_RS05865
   KEGG R00945

16. L-serine hydro-lyase [adding 1-C-(indol-3-yl)glycerol 3-phosphate; L-tryptophan and glyceraldehyde-3-phosphate-forming], EC 4.2.1.20
   L-Serine + Indoleglycerol phosphate → H2O + L-Tryptophan + Glyceraldehyde3-phosphate  (cytosol)
   Genes: BELBA_RS16660 and BELBA_RS16655
   KEGG R02722

17. S-aminomethyldihydrolipoylprotein:(6S)-tetrahydrofolate aminomethyltransferase (ammonia-forming), EC 2.1.2.10
   Tetrahydrofolate + S-Aminomethyldihydrolipoylprotein → NH3 + 5-10-Methylenetetrahydrofolate + Dihydrolipolprotein  (cytosol)
   Genes: BELBA_RS09675 and BELBA_RS00565
   KEGG R04125

18. dihydrolipoylprotein:NAD+ oxidoreductase, EC 1.8.1.4
   NAD + Dihydrolipolprotein ⇌ NADH + H+ + Lipoylprotein  (cytosol)
   Genes: BELBA_RS09040 or (BELBA_RS07600 and BELBA_RS00565) or BELBA_RS00565
   KEGG R03815

19. glycine:lipoylprotein oxidoreductase (decarboxylating and acceptor-aminomethylating), EC 1.4.4.2
   Glycine + H+ + Lipoylprotein → CO2 + S-Aminomethyldihydrolipoylprotein  (cytosol)
   Genes: BELBA_RS07600
   KEGG R03425

20. L-cystathionine cysteine-lyase (deaminating; 2-oxobutanoate-forming), EC 4.4.1.1
   H2O + Cystathionine → NH3 + L-Cysteine + 2-Oxobutyrate  (cytosol)
   Genes: BELBA_RS01165 and BELBA_RS17780
   KEGG R01001

Subsystem: Glycine, serine and threonine metabolism